Beta-alanine metabolism in Lactobacillus plantarum IPLA88
Subsystem of AGORA2 Lactobacillus plantarum IPLA88, a genome-scale metabolic model of Lactobacillus plantarum IPLA88, version 2.01. It holds 7 reactions and 13 genes.
Reactions are grouped by the subsystem they have in other AGORA2 strains.

reaction | equation | compartment | EC | gene rule | PMID
Aminobutyraldehyde Dehydrogenase | 4-Aminobutanal + H2O + NAD+ => 4-Aminobutanoate + 2 H+ + NADH | cytoplasm | 1.2.1.-, 1.2.1.19, 1.2.1.3 | WP_015379608.1 or L103_RS01825 or L103_RS15285 or C7M33_RS01970 [WP_003642703.1] | -
4-Aminobutyraldehyde:nad[c]+ oxidoreductase | 4-Aminobutanal + H2O + NADP+ <=> 4-Aminobutanoate + 2 H+ + NADPH | cytoplasm | 1.2.1.3 | WP_015379608.1 or L103_RS01825 | -
beta-Alanyl-CoA cmmonia-lyase | beta-Alanyl-CoA <=> H+ + Ammonium + acryloyl-CoA(4-) | cytoplasm | - | WP_016511138.1 or L103_RS02280 | -
beta-Alanyl-N(pai)-methyl-L-histidine hydrolase | Anserine + H2O <=> 3-Methylhistidine + beta-alanine | cytoplasm | - | L103_RS07950 | -
N-(D-1-carboxyethyl)-beta-alanine:NAD+ oxidoreductase(beta-alanine-forming) | beta-Alanopine + H2O + NAD+ <=> beta-alanine + H+ + NADH + Pyruvate | cytoplasm | - | L103_RS10655 or WP_015380786.1 or L103_RS02550 or WP_016511647.1 | -
N-Acetyl-beta-alanine amidohydrolase | H2O + N-Acetyl-beta-alanine <=> Acetate + beta-alanine | cytoplasm | - | nagA [WP_003644997.1] or L103_RS06355 | -
Beta-Aminopropion Aldehyde:NAD+ Oxidoreductase | beta-Aminopropion aldehyde + H2O + NAD+ => beta-alanine + 2 H+ + NADH | cytoplasm | - | WP_015379608.1 or L103_RS01825 | -

Genes: WP_015379608.1, L103_RS01825, L103_RS15285, C7M33_RS01970, WP_016511138.1, L103_RS02280, L103_RS07950, L103_RS10655, WP_015380786.1, L103_RS02550, WP_016511647.1, nagA, L103_RS06355